1124_or_mb1_mdr_rdr_dp_mb2_lib_bz_fix (JorgeAEP/JorgeEspejel_MasterThesis): Phenylalanine, tyrosine and tryptophan biosynthesis
Organism: an organism or community that the file does not name
3 reactions and 4 genes.
The model file names no subsystems; reactions are grouped by the subsystem or pathway that their identifiers have in BiGG, VMH, KEGG or MetaCyc, so a group may be only a fragment of its pathway.

- Chorismate + Ammonium -> Anthranilate + H2O + H+ + Pyruvate in the cytosol. Anthranilate synthase 2 (EC 4.1.3.27), encoded by NDLJNA_03476 or (NDLJNA_03476 and NDLJNA_03478).
- L-Arogenate -> CO2 + H2O + L-Phenylalanine in the cytosol. L-Arogenate hydro-lyase (EC 4.2.1.51, 4.2.1.91), encoded by NDLJNA_02702.
- 3-(4-Hydroxyphenyl)pyruvate + H+ <-> 4-Hydroxyphenylacetaldehyde + CO2 in the cytosol. C4HP, encoded by NDLJNA_03003.